Cardiolipin Biosynthesis CL(i-13:0/19:0/i-20:0/a-25:0) (SMP0245625, PW247381)

Organism: Homo sapiens
Category: Metabolite Pathway / Metabolic

Summary
Cardiolipin (CL) is an important component of the inner mitochondrial membrane where it constitutes about 20% of the total lipid composition. It is essential for the optimal function of numerous enzymes that are involved in mitochondrial energy metabolism (Wikipedia). Cardiolipin biosynthesis occurs mainly in the mitochondria, but there also exists an alternative synthesis route for CDP-diacylglycerol that takes place in the endoplasmic reticulum. This second route may supplement this pathway. All membrane-localized enzymes are coloured dark green in the image. First, dihydroxyacetone phosphate (or glycerone phosphate) from glycolysis is used by the cytosolic enzyme glycerol-3-phosphate dehydrogenase [NAD(+)] to synthesize sn-glycerol 3-phosphate. Second, the mitochondrial outer membrane enzyme glycerol-3-phosphate acyltransferase esterifies an acyl-group to the sn-1 position of sn-glycerol 3-phosphate to form 1-acyl-sn-glycerol 3-phosphate (lysophosphatidic acid or LPA). Third, the enzyme 1-acyl-sn-glycerol-3-phosphate acyltransferase converts LPA into phosphatidic acid (PA or 1,2-diacyl-sn-glycerol 3-phosphate) by esterifying an acyl-group to the sn-2 position of the glycerol backbone. PA is then transferred to the inner mitochondrial membrane to continue cardiolipin synthesis. Fourth, magnesium-dependent phosphatidate cytidylyltransferase catalyzes the conversion of PA into CDP-diacylglycerol. Fifth, CDP-diacylglycerol--glycerol-3-phosphate 3-phosphatidyltransferase synthesizes phosphatidylglycerophosphate (PGP). Sixth, phosphatidylglycerophosphatase and protein-tyrosine phosphatase dephosphorylates PGP to form phosphatidylglycerol (PG). Last, cardiolipin synthase catalyzes the synthesis of cardiolipin by transferring a phosphatidyl group from a second CDP-diacylglycerol to PG. It requires a divalent metal cation cofactor.

Reactions among these elements
1. Dihydroxyacetone phosphate + NADH => Glycerol 3-phosphate + NAD; catalyst: Glycerol-3-phosphate dehydrogenase [NAD(+)], cytoplasmic (GPD1)
2. Isotridecanoyl-CoA + Glycerol 3-phosphate => Coenzyme A + LysoPA(i-13:0/0:0); catalyst: Glycerol-3-phosphate acyltransferase (GPAM)

Proteins
Glycerol-3-phosphate dehydrogenase [NAD(+)], cytoplasmic (GPD1, P21695); 1-Acyl-sn-glycerol-3-phosphate acyltransferase epsilon (AGPAT5, Q9NUQ2); Phosphatidate cytidylyltransferase 2 (CDS2, O95674); CDP-diacylglycerol--glycerol-3-phosphate 3-phosphatidyltransferase, mitochondrial (PGS1, Q32NB8); Phosphatidylglycerophosphatase and protein-tyrosine phosphatase 1 (PTPMT1, Q8WUK0); Cardiolipin synthase (CRLS1, Q9UJA2); Glycerol-3-phosphate acyltransferase

Genes in the diagram
GPAM

Metabolites
CDP-DG(i-20:0/a-25:0); Coenzyme A; Cytidine monophosphate; Cytidine triphosphate; Dihydroxyacetone phosphate; Glycerol 3-phosphate; Hydrogen Ion; Isotridecanoyl-CoA; LysoPA(i-13:0/0:0); NAD; NADH; Nonadecanoyl-CoA; PG(16:0/16:0); Phosphate; Pyrophosphate; Water

References
PMID 16678169, PMID 21173190, PMID 22409430, PMID 18238778, PMID 16460752, PMID 24549054, PMID 7772607, PMID 14702039, PMID 17974005